SRR9205822.asm1 (Gibbons-Lab/2021_microbiome_course_data): Secondary transporters
Organism: an organism or community that the file does not name
6 reactions and 7 genes.
The model file names no subsystems; reactions are grouped by the subsystem or pathway that their identifiers have in BiGG, VMH, KEGG or MetaCyc, so a group may be only a fragment of its pathway.

- 4-aminobenzoate-glutamate [extracellular space] + H+ [extracellular space] → 4-aminobenzoate-glutamate [cytosol] + H+ [cytosol]. ABG4t2, encoded by k141_11_98 or k141_96_83.
- Calcium [cytosol] + Sodium [extracellular space] ⇌ Calcium [extracellular space] + Sodium [cytosol]. CAt6, encoded by k141_83_9.
- Beta D-Galactose [extracellular space] + H+ [extracellular space] → Beta D-Galactose [cytosol] + H+ [cytosol]. GALt2_3, no gene assigned.
- H+ [extracellular space] + Sodium [extracellular space] → H+ [cytosol] + Sodium [cytosol]. NAt6, encoded by k141_11_183 or k141_21_173.
- H+ [extracellular space] + D-Sorbitol [extracellular space] → H+ [cytosol] + D-Sorbitol [cytosol]. D sorbitol transport in via proton symport, encoded by k141_68_45.
- Sodium [extracellular space] + Phosphate [extracellular space] → Sodium [cytosol] + Phosphate [cytosol]. Major Facilitator(MFS) TCDB:2.A.1.14.6, encoded by k141_62_57.

Genes: k141_11_98, k141_96_83, k141_83_9, k141_11_183, k141_21_173, k141_68_45, k141_62_57